24_shewanella_putrefaciens_gca_003315425 (hariszaf/metabolic_toy_model): Arginine and proline metabolism
Organism: an organism or community that the file does not name
27 reactions and 40 genes.
The model file names no subsystems; reactions are grouped by the subsystem or pathway that their identifiers have in BiGG, VMH, KEGG or MetaCyc, so a group may be only a fragment of its pathway.

1. Creatinine iminohydrolase, EC 3.5.4.1, 3.5.4.21
   H2O + H+ + Creatinine <-> NH3 + N-Methylhydantoin  (cytosol)
   Genes: ENSB:v64aMGDhRYDK42O

2. L-ornithine carboxy-lyase (putrescine-forming), EC 4.1.1.17
   Ornithine + H+ -> CO2 + Putrescine  (cytosol)
   Genes: ENSB:wUV-0rAGfDnMKTc or ENSB:pB_d2h9dRyjNZwT

3. glutamate putrescine ligase, EC 6.3.1.11
   ATP + L-Glutamate + Putrescine -> ADP + Phosphate + H+ + gamma-L-Glutamylputrescine  (cytosol)
   Genes: ENSB:W2njXXfdpZ1yKA-

4. gamma-glutamyl-gamma aminobutyric acid dehydrogenase, EC 1.2.1.-
   H2O + NADP + gamma-glutamyl-gamma-butyraldehyde -> NADPH + 2 H+ + gamma-Glutamyl-GABA  (cytosol)
   Genes: ENSB:HwIUjcOnwZKpgF2

5. 4-(Glutamylamino)butanoate amidohydrolase, EC 3.5.1.94
   H2O + gamma-Glutamyl-GABA <-> L-Glutamate + GABA  (cytosol)
   Genes: ENSB:R2rMQvqW2_Mppaq

6. N2-succinyl-L-ornithine:2-oxoglutarate 5-aminotransferase, EC 2.6.1.13, 2.6.1.81
   2-Oxoglutarate + N2-Succinyl-L-ornithine <-> L-Glutamate + N-Succinyl-L-glutamate 5-semialdehyde  (cytosol)
   Genes: ENSB:Xxi3T0Y1R6rSr1e

7. ATP:L-glutamate 5-phosphotransferase, EC 2.7.2.11
   ATP + L-Glutamate -> ADP + L-Glutamyl 5-phosphate  (cytosol)
   Genes: ENSB:BjDw3_YttFaeEQW or ENSB:26GrW07cDNOERLE

8. L-glutamate-5-semialdehyde:NADP+ 5-oxidoreductase (phosphorylating), EC 1.2.1.41
   NADPH + H+ + L-Glutamyl 5-phosphate -> NADP + Phosphate + L-Glutamate5-semialdehyde  (cytosol)
   Genes: ENSB:jCNI5k3XJqyVMW7 or ENSB:Hnpq3JGiz22fa9g

9. L-Glutamate 5-semialdehyde:NAD+ oxidoreductase, EC 1.2.1.88, 1.5.1.12
   H2O + NAD + L-Glutamate5-semialdehyde -> NADH + L-Glutamate + 2 H+  (cytosol)
   Genes: ENSB:sn5rg-S_-18Q6lG

10. Acetyl-CoA:L-glutamate N-acetyltransferase, EC 2.3.1.1
   Acetyl-CoA + L-Glutamate -> CoA + H+ + N-Acetyl-L-glutamate  (cytosol)
   Genes: ENSB:gB8uT4MnLJa5Fpk or ENSB:ALTtF4WgdT30SAz or ENSB:oysR171_tnGC6ps or ENSB:4S_Ew04icBPHsrA or ENSB:VA3uITGBXcjol05 or ENSB:JbsC8XBabVwDkW5 or ENSB:L6oGHSlBag2_ELF or ENSB:4cLUp-GQCtIKgqp or ENSB:fuzOZML9f0jRnq6 or ENSB:my_o7JBdvpu_0H6 or ENSB:0NFlW4kS_V1ubum or ENSB:LJFoKVi8yGc6zZ8 or ENSB:bpHdpuwkhxGAMc2 or ENSB:9a_kdok-tRNceng or ENSB:HM3GahQv-1G-rgP

11. ATP:N-acetyl-L-glutamate 5-phosphotransferase, EC 2.7.2.8
   ATP + N-Acetyl-L-glutamate <-> ADP + n-acetylglutamyl-phosphate  (cytosol)
   Genes: ENSB:7tibDbeETmvvkBk

12. N-acetyl-L-glutamate-5-semialdehyde:NADP+ 5-oxidoreductase (phosphrylating), EC 1.2.1.38
   NADPH + H+ + n-acetylglutamyl-phosphate -> NADP + Phosphate + 2-Acetamido-5-oxopentanoate  (cytosol)
   Genes: ENSB:BSUEoU5HsZ7g-g2

13. N-succinyl-L-glutamate amidohydrolase, EC 3.5.1.96
   H2O + N-Succinyl-L-glutamate <-> L-Glutamate + Succinate  (cytosol)
   Genes: ENSB:pJ_RGeqBZxKEk_E

14. L-glutamate 5-semialdehyde dehydratase (spontaneous)
   L-Glutamate5-semialdehyde -> H2O + H+ + 1-Pyrroline-5-carboxylate  (cytosol)

15. Proline dehydrogenase, EC 1.5.99.8
   FAD + L-Proline <-> FADH2 + 1-Pyrroline-5-carboxylate  (cytosol)
   Genes: ENSB:sn5rg-S_-18Q6lG

16. L-Proline:NADP+ 5-oxidoreductase, EC 1.5.1.2
   NADP + L-Proline <-> NADPH + 2 H+ + 1-Pyrroline-5-carboxylate  (cytosol)
   Genes: ENSB:cUotJAR_HtQbZvy

17. L-Proline:NAD+ 5-oxidoreductase, EC 1.5.1.2
   NAD + L-Proline <-> NADH + 2 H+ + 1-Pyrroline-5-carboxylate  (cytosol)
   Genes: ENSB:cUotJAR_HtQbZvy

18. N-succinyl-L-glutamate 5-semialdehyde:NAD+ oxidoreductase, EC 1.2.1.-, 1.2.1.71
   H2O + NAD + N-Succinyl-L-glutamate 5-semialdehyde -> NADH + 2 H+ + N-Succinyl-L-glutamate  (cytosol)
   Genes: ENSB:IIWxnv4fIol3lzG

19. L-arginine carboxy-lyase (agmatine-forming), EC 4.1.1.19
   L-Arginine + H+ -> CO2 + Agmatine  (cytosol)
   Genes: ENSB:s8PHCZwyNuRd5uH

20. Agmatine iminohydrolase, EC 3.5.3.12
   H2O + Agmatine -> NH3 + N-Carbamoylputrescine  (cytosol)
   Genes: ENSB:1VVlP_bCYvDX53C

21. succinyl-CoA:L-arginine N2-succinyltransferase, EC 2.3.1.109
   L-Arginine + Succinyl-CoA -> CoA + H+ + N2-Succinyl-L-arginine  (cytosol)
   Genes: ENSB:_uMM7awKL-toTwa

22. N2-succinyl-L-arginine iminohydrolase (decarboxylating), EC 2.6.1.69, 3.5.3.23
   2 H2O + 2 H+ + N2-Succinyl-L-arginine -> CO2 + 2 NH3 + N2-Succinyl-L-ornithine  (cytosol)
   Genes: ENSB:xDMxsk2tOHmvHA7

23. 4-Aminobutyraldehyde:NAD+ oxidoreductase, EC 1.2.1.3
   H2O + NADP + 4-Aminobutanal -> NADPH + 2 H+ + GABA  (cytosol)
   Genes: ENSB:k2oqLnhEf9TS1dk or ENSB:M9tIqG3JuRjpFbk

24. 4-aminobutanal:NAD+ 1-oxidoreductase, EC 1.2.1.-, 1.2.1.19, 1.2.1.3
   H2O + NAD + 4-Aminobutanal -> NADH + 2 H+ + GABA  (cytosol)
   Genes: ENSB:k2oqLnhEf9TS1dk or ENSB:M9tIqG3JuRjpFbk

25. rxn05126, EC 1.2.1.-
   H2O + NAD + gamma-glutamyl-gamma-butyraldehyde -> NADH + 2 H+ + gamma-Glutamyl-GABA  (cytosol)
   Genes: ENSB:HwIUjcOnwZKpgF2

26. Urea-1-carboxylate amidohydrolase, EC 3.5.1.54
   H2O + 3 H+ + Allophanate -> 2 CO2 + 2 NH3  (cytosol)
   Genes: ENSB:REagmi_MqhSMCY6

27. Carbamoyl-phosphate:L-ornithine carbamoyltransferase, EC 2.1.3.3
   Ornithine + Carbamoylphosphate -> Phosphate + H+ + Citrulline  (cytosol)
   Genes: ENSB:8K9ujQzctPnnJSO

Genes: ENSB:Xxi3T0Y1R6rSr1e, ENSB:BjDw3_YttFaeEQW, ENSB:26GrW07cDNOERLE, ENSB:gB8uT4MnLJa5Fpk, ENSB:ALTtF4WgdT30SAz, ENSB:oysR171_tnGC6ps, ENSB:4S_Ew04icBPHsrA, ENSB:VA3uITGBXcjol05, ENSB:JbsC8XBabVwDkW5, ENSB:L6oGHSlBag2_ELF, ENSB:4cLUp-GQCtIKgqp, ENSB:fuzOZML9f0jRnq6, ENSB:my_o7JBdvpu_0H6, ENSB:0NFlW4kS_V1ubum, ENSB:LJFoKVi8yGc6zZ8, ENSB:bpHdpuwkhxGAMc2, ENSB:9a_kdok-tRNceng, ENSB:HM3GahQv-1G-rgP, ENSB:v64aMGDhRYDK42O, ENSB:wUV-0rAGfDnMKTc, ENSB:pB_d2h9dRyjNZwT, ENSB:HwIUjcOnwZKpgF2, ENSB:sn5rg-S_-18Q6lG, ENSB:s8PHCZwyNuRd5uH, ENSB:_uMM7awKL-toTwa, ENSB:7tibDbeETmvvkBk, ENSB:cUotJAR_HtQbZvy, ENSB:IIWxnv4fIol3lzG, ENSB:W2njXXfdpZ1yKA-, ENSB:pJ_RGeqBZxKEk_E, ENSB:k2oqLnhEf9TS1dk, ENSB:M9tIqG3JuRjpFbk, ENSB:xDMxsk2tOHmvHA7, ENSB:jCNI5k3XJqyVMW7, ENSB:Hnpq3JGiz22fa9g, ENSB:R2rMQvqW2_Mppaq, ENSB:BSUEoU5HsZ7g-g2, ENSB:REagmi_MqhSMCY6, ENSB:1VVlP_bCYvDX53C, ENSB:8K9ujQzctPnnJSO